SRR9220693.asm1 (Gibbons-Lab/2021_microbiome_course_data): genome-scale metabolic model of an organism or community that the file does not name
File SRR9220693.asm1.xml.gz in the GitHub repository Gibbons-Lab/2021_microbiome_course_data.
Description: This model was built with CarveMe version 1.5.1

The model has 2204 reactions, 1424 metabolites and 556 genes. Metabolites by compartment: cytosol 949, extracellular space 244, periplasm 231.
The model file names no subsystems; reactions are grouped by the subsystem or pathway that their identifiers have in BiGG, VMH, KEGG or MetaCyc, so a group may be only a fragment of its pathway.

Subsystems (reactions, genes):
- Exchange and demand reactions: 243, 0
- Transport, Inner Membrane: 204, 96
- Transport: 159, 129
- Alternate Carbon Metabolism: 102, 73
- Cofactor and Prosthetic Group Biosynthesis: 99, 68
- Nucleotide Salvage Pathway: 94, 43
- Glycerophospholipid metabolism: 88, 8
- PHAs Metabolism: 82, 2
- Transport, Outer Membrane Porin: 76, 1
- Fatty Acid Metabolism: 58, 11
- Cell Envelope Biosynthesis: 49, 24
- Transport, extracellular: 48, 28
- Reactions with no subsystem: 48, 29
- Amino Acid Metabolism: 43, 24
- Inorganic Ion Transport and Metabolism: 43, 39
- Membrane Lipid Metabolism: 33, 5
- Arginine and proline metabolism: 30, 20
- Purine and Pyrimidine Biosynthesis: 28, 31
- Methionine Metabolism: 27, 15
- Glycolysis / Gluconeogenesis: 26, 27
- Transport, Outer Membrane: 23, 0
- Murein Recycling: 22, 9
- Tyrosine, Tryptophan, and Phenylalanine Metabolism: 20, 25
- Valine, leucine, and isoleucine metabolism: 19, 15
- Amino acids and related molecules: 19, 11
- Cofactor and Prosthetic Group Metabolism: 17, 16
- Nucleotide Metabolism: 16, 13
- Threonine and Lysine Metabolism: 16, 20
- Pentose phosphate pathway: 14, 14
- Cysteine Metabolism: 13, 13
- Citric Acid Cycle: 13, 14
- Histidine metabolism: 13, 11
- Butanoate metabolism: 12, 10
- Purine metabolism: 12, 8
- Glycine and Serine Metabolism: 12, 15
- ATP-driven transport: 12, 16
- Starch and sucrose metabolism: 12, 10
- Folate Metabolism: 12, 11
- Pyruvate metabolism: 11, 13
- Oxidative Phosphorylation: 11, 15
- Alternate Carbon and Nitrogen source, Amines and Polyamines Metabolism: 11, 2
- Xenobiotic tolerance: 10, 1
- Carbohydrates and related molecules: 8, 6
- Polyprenyl Metabolism: 8, 3
- Metabolite Repair: 8, 2
- Alternate Carbon, Levulinate Metabolism: 7, 1
- Nitrogen metabolism: 7, 4
- Fatty acid activation: 7, 6
- Glutamate metabolism: 7, 13
- Pentose and glucuronate interconversions: 6, 3
- Murein Biosynthesis: 6, 4
- Transport of unknown mechanism: 6, 0
- Glycine, serine and threonine metabolism: 6, 6
- Iron uptake and metabolism: 6, 2
- Lipid Metabolism: 6, 3
- Transport, ABC system: 5, 11
- Fructose and mannose metabolism: 5, 4
- Lysine metabolism: 5, 3
- Thiamine metabolism: 5, 4
- Alanine and Aspartate Metabolism: 5, 11
- Aromatic Compound degradation: 5, 3
- Secondary transporters: 5, 3
- Folate biosynthesis: 5, 3
- Valine, leucine and isoleucine degradation: 5, 3
- Aromatic Compounds Degradation, B Ketoadipate pathway: 4, 1
- Fatty Acid Degradation: 4, 7
- Redox Metabolism: 4, 5
- Methylglyoxal Metabolism: 4, 6
- Pyrimidine metabolism: 4, 3
- Glyoxylate and dicarboxylate metabolism: 4, 3
- Glyoxylate Metabolism: 4, 3
- Sterol Biosynthesis: 4, 1
- Lipids: 4, 2
- Fatty acid synthesis: 4, 1
- Xylan Metabolism: 4, 2
- Vitamins and Cofactor Biosynthesis: 4, 2
- Central Metabolism: 3, 3
- Amino acid metabolism: Valine, Leucine and Isoleucine biosynthesis: 3, 3
- Lysine biosynthesis: 3, 3
- Purine metabolism (De novo): 3, 4
- Sulfur metabolism: 3, 0
- Transport, solvent extrusion: 3, 2
- PEP-dependent transporter: 3, 2
- Galactose metabolism: 3, 2
- Inositol phosphate metabolism: 3, 2
- Anaplerotic Reactions: 3, 4
- Nucleotides and nucleic acids: 3, 2
- Cell Wall/Membrane/Envelope Metabolism: 3, 2
- Benzoate degradation: 2, 1
- Riboflavin metabolism: 2, 3
- Selenoamino acid metabolism: 2, 2
- Stickland Reaction: 2, 2
- Other Amino Acid Metabolism: 2, 3
- One carbon pool by folate: 2, 2
- NAD Metabolism: 2, 2
- Cholesterol metabolism: 2, 2
- Energy Production and Conversion: 2, 1
- Glucan Metabolism: 2, 2
- Mannan Metabolism: 2, 0
- Terpenoid backbone biosynthesis: 2, 1
- Nicotinate and nicotinamide metabolism: 2, 1
- Biomass and maintenance functions: 2, 1
- TCA cycle: 2, 3
- Vitamin B6 metabolism: 2, 1
- Inorganic polyphosphates metabolism: 2, 1
- Pantothenate and CoA biosynthesis: 1, 0
- Aminosugars metabolism: 1, 1
- Alternate Carbon, Butanediol Metabolism: 1, 1
- Nucleotides: 1, 1
- Coenzymes and prosthetic groups: 1, 1
- Amino acid metabolism: Cysteine and Methionine metabolism: 1, 2
- IMP Biosynthesis: 1, 2
- Glycerolipid metabolism: 1, 3
- Phenylalanine, tyrosine and tryptophan biosynthesis: 1, 2
- Cofactor and Prosthetic Group Biosynthesis, Pantothenate and CoA Biosynthesis: 1, 1
- Alanine, aspartate and glutamate metabolism: 1, 1
- Cell Envelope Biosynthesis, Cellulose Metabolism: 1, 1
- Other function: 1, 1
- Carbon metabolism: 1, 0
- Heavy Metal Tolerance: 1, 1
- Membrane bioenergetics: 1, 1
- Alternate Carbon and Nitrogen source, D Amino acids Metabolism: 1, 0
- Pyrimidine catabolism: 1, 1
- Methionine Salvage: 1, 0
- Lysine degradation: 1, 0
- Glutathione metabolism: 1, 1
- Hydrogen production: 1, 0
- Phenylacetyl-CoA pathway: 1, 1
- Sulfite metabolism: 1, 0
- Citrate cycle (TCA cycle): 1, 1
- Fatty acid elongation: 1, 1
- L-alpha-aminoadipic acid (L-AAA) biosynthesis: 1, 0
- Laminarine Metabolism: 1, 2
- Alternate Carbon: 1, 1
- Cysteine and methionine metabolism: 1, 0
- Cofactor biosynthesis: Folate biosynthesis: 1, 1
- Other: 1, 0
- Nitrite metabolism: 1, 1
- Ubiquinone and other terpenoid-quinone biosynthesis: 1, 0
- ORN transport: 1, 1
- Phenylalanine metabolism: 1, 0
- Aromatic Compounds Degradation, Phenylacetyl CoA Catabolom: 1, 0
- Pyruvate metabolism/TCA Reactions: 1, 1
- Calvin cycle/Pentose phosphate pathway: 1, 1
- Propanoate metabolism: 1, 2
- CoA Biosynthesis: 1, 1
- Translation: 1, 2
- Raffinose Metabolism: 1, 1
- Alternate Carbon source: 1, 1
- Carbohydrate Metabolism: 1, 1
- Oxidoreduction of electron transfer metabolites: 1, 1
- MAL transport: 1, 0
- Sulfur Cysteine and methionine metabolism: 1, 0
- Thiamin Biosynthesis: 1, 1
- Tryptophan metabolism: 1, 4
- Aminosugar metabolism: 1, 1
- Peptidoglycan Metabolism: 1, 1
- Channel-type facilitator: 1, 1

Biomass reaction Biomass reaction: 0.000223 10-Formyltetrahydrofolate + 0.513689 L-Alanine + 0.000223 S-Adenosyl-L-methionine + 0.295792 L-Arginine + 0.241055 L-Asparagine + 0.241055 L-Aspartate + 54.1248 ATP + 0.005205 Calcium + 0.005205 Chloride + 0.000576 Coenzyme A + 0.0001 Co2+ + 0.133508 CTP + 0.000709 Copper + 0.09158 L-Cysteine + 0.026166 DATP + 0.027017 DCTP + 0.027017 DGTP + 0.026166 DTTP + 0.000223 Flavin adenine dinucleotide oxidized + 0.006715 Fe2+ + 0.007808 Iron (Fe3+) + 0.26316 L-Glutamine + 0.26316 L-Glutamate + 0.612638 Glycine + 0.215096 GTP + 48.6015 H2O + 0.094738 L-Histidine + 0.290529 L-Isoleucine + 0.195193 Potassium + 0.450531 L-Leucine + 0.343161 L-Lysine + 0.153686 L-Methionine + 0.008675 Magnesium + 0.000223 5,10-Methylenetetrahydrofolate + 0.000691 Manganese + 0.0001 Menaquinol 8 + 0.001831 Nicotinamide adenine dinucleotide + 0.000447 Nicotinamide adenine dinucleotide phosphate + 0.185265 L-Phenylalanine + 0.221055 L-Proline + 0.000223 Pyridoxal 5'-phosphate + 0.000223 Riboflavin C17H20N4O6 + 0.215792 L-Serine + 0.004338 Sulfate + 0.000223 5,6,7,8-Tetrahydrofolate + 0.000223 Thiamine diphosphate + 0.253687 L-Threonine + 0.056843 L-Tryptophan + 0.137896 L-Tyrosine + 0.1 Undecaprenyl-diphospho-N-acetylmuramoyl-(N-acetylglucosamine)-L-ala-D-glu-meso-2,6-diaminopimeloyl-D-ala-D-ala + 0.144104 UTP + 0.423162 L-Valine + 0.000341 Zinc => 53.95 ADP + 53.95 H+ + 53.9457 Phosphate + 0.773903 Diphosphate